AGORA2 Aeromonas veronii AER39, a genome-scale metabolic model of Aeromonas veronii AER39: subsystems with one or two reactions

Xylene degradation
- 2-Methylbenzaldehyde + H2O + NADP+ <=> 2-Methylbenzoic acid + 2 H+ + NADPH in the cytosol. 2-Methylbenzaldehyde: NADP+ Oxidoreductase, encoded by epd [WP_005335438.1].

Carbon fixation pathways in prokaryotes
- 3-hydroxypropanoyl-CoA(4-) <=> H2O + acryloyl-CoA(4-) in the cytosol. 3-Hydroxypropionyl-CoA hydro-lyase, encoded by (HMPREF1167_RS09790 or HMPREF1167_RS16275 or HMPREF1167_RS00410 or HMPREF1167_RS06845 or WP_005336930.1 or WP_005336965.1 or WP_005335783.1 or HMPREF1167_RS09880) or (HMPREF1167_RS19425 or WP_005340647.1).

Steroid metabolism
- Acetyl-CoA + cortisol <=> CoA + Hydrocortisone acetate in the cytosol. Acetyl-CoA:cortisol O-acetyltransferase, encoded by cysE [WP_005339552.1].
- 25(S)-trihydroxycoprostanoyl-CoA + NAD+ <=> 3a,7a-Dihydroxy-5b-24-oxocholestanoyl-CoA + H+ + NADH in the cytosol. 3alpha,7alpha,24-trihydroxy-5beta-cholestanoyl-CoA oxidoreductase (NAD), encoded by HMPREF1167_RS16275 or HMPREF1167_RS00410.

Phosphonate and phosphinate metabolism
- (2-Aminoethyl)phosphonate + Pyruvate => L-alanine + Phosphonoacetaldehyde in the cytosol. 2 aminoethylphosphonate pyruvate transaminase (EC 2.6.1.37), encoded by HMPREF1167_RS01145.

Ether lipid metabolism
- Acyl coenzyme A + 1-Alkenylglycerophosphocholine <=> Choline plasmalogen + CoA + H+ in the cytosol. Acyl-CoA:1-O-alk-1-enyl-glycero-3-phosphocholine 2-O-acyltransferase, encoded by WP_005340850.1.

Benzoate degradation
- cis-1,2-dihydroxycyclohexa-3,5-diene-1-carboxylate + NAD+ => Catechol + CO2 + H+ + NADH in the cytosol. 1,2-dihydrodihydroxybenzoate dehydrogenase (EC 1.3.1.25), encoded by WP_005334226.1.
- 5-Oxo-4,5-dihydrofuran-2-acetate + H2O => 3-Oxoadipate + H+ in the cytosol. 3-oxoadipate enol-lactone hydrolase (EC 3.1.1.24), encoded by HMPREF1167_RS03280 or HMPREF1167_RS01950.

C5-branched dibasic acid metabolism
- (3S)-Citryl-CoA <=> Acetyl-CoA + H+ + Oxaloacetate in the cytosol. (3S)-citryl-CoA oxaloacetate-lyase (acetyl-CoA-forming), encoded by HMPREF1167_RS00190 or mltG [WP_005333156.1].

Diphthamide synthesis
- ATP + Ammonium + Peptide diphthine <=> ADP + H+ + Peptide diphthamide + phosphate in the cytosol. Diphthine:ammonia ligase (ADP-forming), encoded by WP_005340460.1.

Polyketide sugar unit biosynthesis
- CDP-4-dehydro-3-6-dideoxy-D-glucose + H2O + NAD+ <=> CDP-4-dehydro-6-deoxy-D-glucose + H+ + NADH in the cytosol. CDP-4-dehydro-3,6-dideoxy-D-glucose:NAD+ 3-oxydoreductase, encoded by WP_005336775.1.
- CDP-4-dehydro-3-6-dideoxy-D-glucose + H2O + NADP+ <=> CDP-4-dehydro-6-deoxy-D-glucose + H+ + NADPH in the cytosol. CDP-4-dehydro-3,6-dideoxy-D-glucose:NADP+ 3-oxydoreductase, encoded by WP_005336775.1.

Nicotine degradation
- 2,3-Dimethylmalate <=> Propionate + Pyruvate in the cytosol. 2,3-Dimethylmalate pyruvate-lyase, encoded by WP_005354934.1.

Heparan sulfate degradation
- H2O + Lactulose => D-Fructose + D-Galactose in the cytosol. B-galactosidase (Lactulose), encoded by 1073382.3.3928_12.peg.

Ascorbate and aldarate metabolism
- D-Galactarate => 5-Dehydro-4-deoxy-D-glucarate + H2O in the cytosol. galactarate dehydratase (EC 4.2.1.42), encoded by WP_005338100.1 or HMPREF1167_RS12665.
- L-gulono-1,4-lactone + H2O <=> L-gulonate + H+ in the cytosol. L-Gulono-1,4-lactone lactonohydrolase, encoded by WP_005334960.1 or WP_005340370.1.

tRNA Charging
- L-Glutamyl-tRNA(Glu) + H+ + NADPH => L-Glutamate 1-semialdehyde + NADP+ + tRNA (Glu) in the cytosol. glutamyl-tRNA reductase (EC 1.2.1.70), encoded by WP_005334949.1 or HMPREF1167_RS04525.
- ATP + L-glutamate + tRNA (Glu) => AMP + L-Glutamyl-tRNA(Glu) + Diphosphate in the cytosol. Glutamyl-tRNA synthetase (EC 6.1.1.17), encoded by HMPREF1167_RS14900.

Tetrahydrobiopterin metabolism
- GTP + H2O => 7,8-dihydroneopterin 3-triphosphate(4-) + Formate + H+ in the cytosol. GTP Cyclohydrolase I (EC 3.5.4.16), encoded by 1073382.3.654_1.peg.
- 4a-hydroxytetrahydrobiopterin => 6,7-dihydrobiopterin + H2O in the cytosol. Tetrahydrobiopterin-4A-Carbinolamine Dehydratase, encoded by HMPREF1167_RS01460 or HMPREF1167_RS01455 or WP_041202187.1.

Glycosphingolipid metabolism
- gibberellin A1(1-) + H2O => GA2 + D-Galactose in the cytosol. Beta-Galactosidase (EC 3.2.1.23), encoded by HMPREF1167_RS19680.

Arachidonic acid metabolism
- 5(S)-HPETE(1-) + 2 Reduced glutathione => 5(S)-HETE + Oxidized glutathione + H2O in the cytosol. Glutathione Peroxidase (EC 1.11.1.9), encoded by WP_005340333.1 or WP_005337037.1 or HMPREF1167_RS18445 or FOB40_RS20720 [WP_005338226.1] or HMPREF1167_RS10080.

Biosynthesis of siderophore group nonribosomal peptides
- H2O + Isochorismate => 2,3-Dihydro-2,3-dihydroxybenzoate + Pyruvate in the cytosol. isochorismatase (EC 3.3.2.1), encoded by WP_005335255.1 or WP_005335128.1 or WP_005333630.1 or HMPREF1167_RS05000 or WP_005334235.1 or HMPREF1167_RS05390.

Histone phosphorylation
- Protein serine <=> [Protein]-D-serine in the cytosol. [Protein]-L-serine epimerase, encoded by HMPREF1167_RS15515 or WP_041202380.1.
- ATP + Protein histidine => ADP + H+ + Protein N-pros-phosphohistidine in the cytosol. ATP:protein-L-histidine N(pi)-phosphotransferase, encoded by HMPREF1167_RS15270 or HMPREF1167_RS06125 or HMPREF1167_RS03840 or WP_005339118.1 or WP_005335525.1.

Limonene and pinene degradation
- cis-2-Methyl-5-isopropylhexa-2,5-dienal + H2O + NAD+ <=> cis-2-Methyl-5-isopropylhexa-2,5-dienoic acid + 2 H+ + NADH in the cytosol. cis-2-Methyl-5-isopropylhexa-2,5-dienal dehydrogenase, encoded by HMPREF1167_RS01745 or HMPREF1167_RS00565 or WP_005333776.1 or WP_005333291.1.
- H2O + NAD+ + trans-2-Methyl-5-isopropylhexa-2,5-dienal <=> 2 H+ + NADH + trans-2-Methyl-5-isopropylhexa-2,5-dienoic acid in the cytosol. trans-2-Methyl-5-isopropylhexa-2,5-dienal dehydrogenase, encoded by HMPREF1167_RS01745 or WP_005333776.1 or HMPREF1167_RS00565 or WP_005333291.1.

Naphthalene degradation
- 2-Methylnaphthalene + Fumarate => Naphthyl-2-methyl-succinic acid in the cytosol. Spore photoproduct lyase (EC 4.1.99.-), encoded by WP_005338875.1 or WP_005334344.1.

D-Arginine and D-ornithine metabolism
- Ornithine <=> D-ornithinium(1+) in the cytosol. Ornithine racemase, encoded by HMPREF1167_RS00410 or HMPREF1167_RS16275.

Oxalate metabolism
- ATP + CoA + H+ + oxalate(2-) <=> AMP + oxalyl-CoA + Diphosphate in the cytosol. Oxalate:CoA ligase (AMP-forming) (EC 6.2.1.8), encoded by HMPREF1167_RS02130.

Cyanoamino acid metabolism
- (Z)-Phenylacetaldehyde oxime <=> Benzyl cyanide + H2O in the cytosol. (Z)-phenylacetaldehyde-oxime hydro-lyase, encoded by WP_005335269.1 or HMPREF1167_RS11665 or HMPREF1167_RS05440 or WP_005337662.1.

Aminophosphonate metabolism
- H2O + Phosphonoacetaldehyde => Acetaldehyde + phosphate in the cytosol. phosphonoacetaldehyde hydrolase (EC 3.11.1.1), encoded by HMPREF1167_RS01135 or WP_005333515.1.

CoA catabolism
- H2O + pantetheine => cysteaminium + (R)-Pantothenate in the cytosol. (R)-Pantetheine Amidohydrolase (EC 3.5.1.92), encoded by WP_005337821.1 or HMPREF1167_RS12055.
- N-[(R)-pantothenoyl]-L-cysteinate + ATP <=> N-((R)-4-Phosphopantothenoyl)-L-cysteine + ADP + H+ in the cytosol. ATP:Pantothenate 4-Phosphotransferase (EC 2.7.1.33), encoded by HMPREF1167_RS17230.

Oxidative phosphorylation
- H2O + Diphosphate => H+ + 2 phosphate in the cytosol. Inorganic Diphosphatase (EC 3.6.1.1), encoded by HMPREF1167_RS12495 or (HMPREF1167_RS06475 or ppa [WP_005335667.1]).

Lipoate metabolism
- ATP + Lipoate <=> lipoyl-AMP(1-) + Diphosphate in the cytosol. RE1944 (EC 2.3.1.65), encoded by HMPREF1167_RS13385 or HMPREF1167_RS12360.

Phosphatidylinositol phosphate metabolism
- H2O + 1-phosphatidyl-1D-myo-inositol 3-phosphate(3-) <=> 1-phosphatidyl-1D-myo-inositol(1-) + phosphate in the cytosol. RE3270C, encoded by WP_005336869.1.

Isoquinoline alkaloid biosynthesis
- 1,2-Dehydroreticulinium + NADPH <=> NADP+ + (R)-Reticuline in the cytosol. (R)-reticuline:NADP+ oxidoreductase, encoded by HMPREF1167_RS15310.
- S-Adenosyl-L-methionine + Phospholipid olefinic fatty acid <=> S-Adenosyl-L-homocysteine + H+ + Phospholipid methylene fatty acid in the cytosol. S-Adenosyl-L-methionine:unsaturated-phospholipid methyltransferase, encoded by HMPREF1167_RS16035.

Carbon fixation in photosynthetic organisms
- H2O + Sedoheptulose 1,7-bisphosphate => phosphate + Sedoheptulose 7-phosphate in the cytosol. Sedoheptulose 1,7-bisphosphate 1-phosphohydrolase, encoded by HMPREF1167_RS09300.

Bile acid synthesis
- NAD+ + 5beta-cholestane-3alpha,7alpha,26-triol <=> H+ + NADH + 3alpha,7alpha-dihydroxy-5beta-cholestan-26-al in the cytosol. Alcohol Dehydrogenase Bile Acid Biosynthesis, encoded by HMPREF1167_RS11705 or WP_005337732.1 or HMPREF1167_RS12340 or WP_005337978.1 or HMPREF1167_RS11870 or WP_005337277.1.